One subsystem of blankName (saracardoso/Metabolic_Models), a genome-scale metabolic model of Homo sapiens: 32 reactions and 31 genes.

1. MAR03986
   2 chitin-component + H2O => chitobiose  (extracellular)
   Genes: CHIT1 or CHIA
   Evidence: PMID 17267599 Closed in the default model.

2. MAR03988, EC 3.2.1.52
   chitobiose + H2O => 2 N-acetylglucosamine  (lysosome)
   Genes: HEXB or HEXD or HEXA
   Evidence: PMID 10481922, 2423070, 6219664, 758959

3. MAR04124, EC 4.1.1.35
   H+ + UDP-glucuronate => CO2 + UDP-xylose  (endoplasmic reticulum)
   Genes: UXS1
   Evidence: PMID 11877387

4. MAR04494, EC 2.7.1.1
   ATP + glucosamine => ADP + glucosamine-6-phosphate + H+  (cytosol)
   Genes: GCK or HKDC1 or HK1 or HK2 or HK3
   Evidence: PMID 16906315, 7061426, 7150652, 8717435 Closed in the default model.

5. MAR04299, EC 3.5.99.6
   glucosamine-6-phosphate + H2O => fructose-6-phosphate + H+ + NH3  (cytosol)
   Genes: GNPDA1 or GNPDA2
   Evidence: PMID 10481053, 12965206, 14484386, 7577655

6. MAR04300, EC 2.6.1.16
   fructose-6-phosphate + glutamine => glucosamine-6-phosphate + glutamate  (cytosol)
   Genes: GFPT2 or GFPT1
   Evidence: PMID 10806197, 1247594

7. MAR04628, EC 2.3.1.4
   acetyl-CoA + glucosamine-6-phosphate => CoA + H+ + N-acetylglucosamine-6-phosphate  (cytosol)
   Genes: GNPNAT1
   Evidence: PMID 10777580, 13428743, 2390284

8. MAR04629, EC 3.5.1.25
   H2O + N-acetylglucosamine-6-phosphate => acetate + glucosamine-6-phosphate  (cytosol)
   Genes: AMDHD2 or CEMP1 Closed in the default model.

9. MAR04631, EC 5.4.2.3
   N-acetylglucosamine-6-phosphate => N-acetylglucosamine-1-phosphate  (cytosol)
   Genes: PGM3
   Evidence: PMID 11004509, 1149741

10. MAR04158, EC 2.7.7.23
   H+ + N-acetylglucosamine-1-phosphate + UTP => PPi + UDP-N-acetylglucosamine  (cytosol)
   Genes: UAP1 or UAP1L1
   Evidence: PMID 6303311

11. MAR04526, EC 5.1.3.14
   H2O + UDP-N-acetylglucosamine => H+ + N-acetyl-D-mannosamine + UDP  (cytosol)
   Genes: GNE
   Evidence: PMID 10431835, 15748884, 3740419, 4337336, 5063602, 5417402, 9305887, 9305888 Closed in the default model.

12. MAR04527, EC 5.1.3.8
   N-acetyl-D-mannosamine <=> N-acetylglucosamine  (cytosol)
   Genes: RENBP
   Evidence: PMID 10502668, 11098137, 3977862, 3995085, 6303311, 9990133

13. MAR04524, EC 2.7.1.59
   ATP + N-acetylglucosamine => ADP + H+ + N-acetylglucosamine-6-phosphate  (cytosol)
   Genes: NAGK
   Evidence: PMID 10824116, 9523722

14. MAR04528, EC 2.7.1.60
   ATP + N-acetyl-D-mannosamine => ADP + H+ + N-acetylmannosamine-6-phosphate  (cytosol)
   Genes: GNE
   Evidence: PMID 10431835, 6303311

15. MAR04529, EC 2.5.1.56, 2.5.1.57
   H2O + N-acetylmannosamine-6-phosphate + PEP => N-acetylneuraminate-9-phosphate + Pi  (cytosol)
   Genes: NANS
   Evidence: PMID 10749855, 11886839, 3977862, 6093772

16. MAR04530, EC 3.1.3.29
   H2O + N-acetylneuraminate-9-phosphate => N-acetylneuraminate + Pi  (cytosol)
   Genes: NANP
   Evidence: PMID 16237198, 6093772, 6651781

17. MAR04531, EC 1.14.18.2
   H+ + N-acetylneuraminate + NADH + O2 => H2O + NAD+ + neungc  (cytosol)
   Evidence: PMID 11522391, 12192086

18. MAR04532, EC 2.7.7.43
   CMP-neuNGc + PPi <=> CTP + neungc  (cytosol)
   Genes: CMAS
   Evidence: PMID 1577759, 422125, 4288894, 4803836, 9689047

19. MAR08377, EC 2.7.7.43
   CTP + N-acetylneuraminate => CMP-N-acetylneuraminate + PPi  (cytosol)
   Genes: CMAS

20. MAR08373
   N-acetyl-D-mannosamine + pyruvate <=> N-acetylneuraminate  (cytosol)
   Genes: NPL

21. MAR04525, EC 5.1.3.14
   H2O + UDP-N-acetylglucosamine => H+ + N-acetyl-D-mannosamine + UDP  (endoplasmic reticulum)
   Genes: GNE
   Evidence: PMID 10431835, 15748884, 3740419, 4337336, 5063602, 5417402, 9305887, 9305888 Closed in the default model.

22. MAR04533, EC 1.14.18.2
   CMP-neuNGc + H2O + NAD+ => CMP-N-acetylneuraminate + H+ + NADH + O2  (cytosol)
   Evidence: PMID 11211935, 2249689, 8112313 Closed in the default model.

23. MAR04534, EC 1.14.18.2
   CMP-neuNGc + H2O + NADP+ => CMP-N-acetylneuraminate + H+ + NADPH + O2  (cytosol)
   Evidence: PMID 10052592, 1964451, 2249689

24. MAR04536, EC 2.7.7.43
   CMP-N-acetylneuraminate + PPi <=> CTP + N-acetylneuraminate  (nucleus)
   Genes: CMAS
   Evidence: PMID 6084482, 9689047

25. MAR08366
   ATP + N-acetylgalactosamine => ADP + H+ + N-acetylgalactosamine-1-phosphate  (cytosol)

26. MAR08368
   H+ + N-acetylgalactosamine-1-phosphate + UTP => PPi + UDP-N-acetyl-D-galactosamine  (cytosol)

27. MAR04159, EC 5.1.3.7
   UDP-N-acetyl-D-galactosamine => UDP-N-acetylglucosamine  (cytosol)
   Genes: GALE
   Evidence: PMID 11841944, 2820646, 656081 Closed in the default model.

28. MAR08367
   ITP + N-acetylgalactosamine => H+ + IDP + N-acetylgalactosamine-1-phosphate  (cytosol) Closed in the default model.

29. MAR08371
   H2O + mannose-6-phosphate + PEP => 3-deoxy-D-glycero-D-galacto-2-nonulosonic acid-9-phosphate + Pi  (cytosol)
   Genes: NANS

30. MAR08372
   3-deoxy-D-glycero-D-galacto-2-nonulosonic acid-9-phosphate + H2O => 3-deoxy-D-glycero-D-galacto-2-nonulosonic acid + Pi  (cytosol)

31. MAR08375, EC 3.2.1.14
   chitin-component + H2O => N-acetylglucosamine  (cytosol)
   Genes: MANSC1 or CHI3L1 or CHIT1 or CHIA Closed in the default model.

32. MAR08376, EC 3.2.1.14
   chitin-component + H2O => N-acetylglucosamine  (extracellular)
   Genes: CHIA Closed in the default model.

Subsystem: Amino sugar and nucleotide sugar metabolism